blankName (saracardoso/Metabolic_Models): Riboflavin metabolism
Organism: Homo sapiens
6 reactions and 13 genes.

reaction | equation | compartment | EC | gene rule | PMID
MAR06509 | FAD + H2O -> AMP + FMN + 2 H+ | cytosol | 3.6.1.9, 3.6.1.18 | ENPP3 or ENPP1 | 11579996, 11946484, 1315502, 5636362, 8881717, 9211338 Closed in the default model.
MAR06507 | FMN + H2O -> Pi + riboflavin | cytosol | 3.1.3.2 | ACP3 or ACP5 or ACP4 or ACP1 or PXYLP1 or ACP6 or ACP7 | 12623014, 14630025 Closed in the default model.
MAR06506 | ATP + riboflavin -> ADP + FMN + H+ | cytosol | 2.7.1.26 | RFK | 12623014, 14630025
MAR06508 | ATP + FMN + H+ -> FAD + PPi | cytosol | 2.7.7.2 | FLAD1 or LENEP | 16643857, 2157358, 6298797
MAR06510 | FAD + H+ + NADH -> FADH2 + NAD+ | cytosol | 1.5.1.38 | - | 10620517 Closed in the default model.
MAR06511 | FAD + H+ + NADPH -> FADH2 + NADP+ | cytosol | 1.5.1.30 | BLVRB | 10620517

Genes: RFK, ACP3, ACP5, ACP4, ACP1, PXYLP1, ACP6, ACP7, FLAD1, LENEP, ENPP3, ENPP1, BLVRB